Path2Models BMID000000142100: genome-scale metabolic model of Chlamydia psittaci C19/98
Generated automatically from KEGG and MetaCyc with the SuBliMinaL Toolbox for the Path2Models project (PMID 24180668). The file also holds 484 placeholder transport steps without genes, one for each metabolite, which are not listed.

The model has 380 reactions, 912 metabolites and 206 genes. Metabolites by compartment: intracellular 441, extracellular 438, biomass 33.
The model assigns no subsystems; reactions are grouped by the KEGG pathway of their KEGG reaction, so a group may be only a fragment of its pathway. Arrows are two-way because the pipeline did not curate directions.

Subsystems (reactions, genes):
- Purine metabolism: 42, 30
- Fatty acid biosynthesis: 42, 10
- Pyrimidine metabolism: 31, 25
- Glycolysis / Gluconeogenesis: 22, 19
- Aminoacyl-tRNA biosynthesis: 22, 23
- Citrate cycle (TCA cycle): 18, 16
- Pyruvate metabolism: 18, 20
- Carbon fixation in photosynthetic organisms: 15, 10
- Biotin metabolism: 15, 10
- Pentose phosphate pathway: 14, 10
- Valine, leucine and isoleucine degradation: 14, 9
- One carbon pool by folate: 14, 5
- Terpenoid backbone biosynthesis: 14, 9
- Porphyrin and chlorophyll metabolism: 13, 11
- Methane metabolism: 12, 12
- Carbon fixation pathways in prokaryotes: 12, 21
- Peptidoglycan biosynthesis: 11, 7
- Amino sugar and nucleotide sugar metabolism: 10, 8
- Reactions with no subsystem: 10, 15
- Lipopolysaccharide biosynthesis: 10, 9
- Folate biosynthesis: 10, 3
- Lysine biosynthesis: 9, 8
- Glycerophospholipid metabolism: 9, 10
- Phenylalanine, tyrosine and tryptophan biosynthesis: 9, 6
- Riboflavin metabolism: 9, 5
- Glycine, serine and threonine metabolism: 8, 6
- Starch and sucrose metabolism: 8, 7
- Ubiquinone and other terpenoid-quinone biosynthesis: 8, 3
- Fructose and mannose metabolism: 7, 5
- Valine, leucine and isoleucine biosynthesis: 7, 1
- Biosynthesis of unsaturated fatty acids: 5, 4
- Selenocompound metabolism: 5, 3
- Sulfur metabolism: 5, 2
- Glyoxylate and dicarboxylate metabolism: 4, 3
- Glutathione metabolism: 4, 3
- Thiamine metabolism: 4, 6
- Lipoic acid metabolism: 4, 3
- Galactose metabolism: 4, 1
- Propanoate metabolism: 3, 6
- Pantothenate and CoA biosynthesis: 3, 3
- Glucosinolate biosynthesis: 3, 1
- Butanoate metabolism: 3, 7
- Cysteine and methionine metabolism: 2, 2
- Lysine degradation: 2, 3
- Glycerolipid metabolism: 2, 4
- Nicotinate and nicotinamide metabolism: 2, 1
- Inositol phosphate metabolism: 1, 1
- Pentose and glucuronate interconversions: 1, 1
- Cyanoamino acid metabolism: 1, 1
- Alanine, aspartate and glutamate metabolism: 1, 1
- D-Glutamine and D-glutamate metabolism: 1, 1
- Tetracycline biosynthesis: 1, 4
- Aflatoxin biosynthesis: 1, 4
- Zeatin biosynthesis: 1, 1
- Biosynthesis of ansamycins: 1, 1
- Toluene degradation: 1, 1

Biomass reaction BIOMASS_REACTION: glycine + L-tyrosine zwitterion + L-aspartate(1-) + L-lysinium(1+) + L-threonine zwitterion + L-isoleucine zwitterion + L-leucine zwitterion + L-valine zwitterion + L-argininium(1+) + L-asparagine zwitterion + glutamate(1-) + L-glutamine zwitterion + L-proline + L-histidine zwitterion + L-alanine zwitterion + L-serine + L-cysteine zwitterion + L-methionine zwitterion + L-phenylalanine + L-tryptophan zwitterion + AMP + GMP(3-) + CMP + UMP(2-) + dAMP + dGMP(2-) + dCMP(2-) + dTMP + glycogen + ATP => ADP + phosphate + biomass